# Cardiolipin Biosynthesis CL(18:1(9Z)/18:1(9Z)/22:6(4Z,7Z,10Z,13Z,16Z,19Z)/22:5(7Z,10Z,13Z,16Z,19Z)) (SMP0029095, PW029972)

Organism: Homo sapiens
Category: Metabolic

## Description
Cardiolipin (CL) is an important component of the inner mitochondrial membrane where it constitutes about 20% of the total lipid composition. It is essential for the optimal function of numerous enzymes that are involved in mitochondrial energy metabolism. (Wikipedia) Cardiolipin biosynthesis occurs mainly in the mitochondria, but there also exists an alternative synthesis route for CDP-diacylglycerol that takes place in the endoplasmic reticulum. This second route may supplement this pathway. All membrane-localized enzymes are coloured dark green in the image. First, dihydroxyacetone phosphate (or glycerone phosphate) from glycolysis is used by the cytosolic enzyme glycerol-3-phosphate dehydrogenase [NAD(+)] to synthesize sn-glycerol 3-phosphate. Second, the mitochondrial outer membrane enzyme glycerol-3-phosphate acyltransferase esterifies an acyl-group to the sn-1 position of sn-glycerol 3-phosphate to form 1-acyl-sn-glycerol 3-phosphate (lysophosphatidic acid or LPA). Third, the enzyme 1-acyl-sn-glycerol-3-phosphate acyltransferase converts LPA into phosphatidic acid (PA or 1,2-diacyl-sn-glycerol 3-phosphate) by esterifying an acyl-group to the sn-2 position of the glycerol backbone. PA is then transferred to the inner mitochondrial membrane to continue cardiolipin synthesis. Fourth, magnesium-dependent phosphatidate cytidylyltransferase catalyzes the conversion of PA into CDP-diacylglycerol. Fifth, CDP-diacylglycerol--glycerol-3-phosphate 3-phosphatidyltransferase synthesizes phosphatidylglycerophosphate (PGP). Sixth, phosphatidylglycerophosphatase and protein-tyrosine phosphatase dephosphorylates PGP to form phosphatidylglycerol (PG). Last, cardiolipin synthase catalyzes the synthesis of cardiolipin by transferring a phosphatidyl group from a second CDP-diacylglycerol to PG. It requires a divalent metal cation cofactor.

## Proteins
Phosphatidate cytidylyltransferase 2 (CDS2, O95674); Cardiolipin synthase (CRLS1, Q9UJA2); CDP-diacylglycerol--glycerol-3-phosphate 3-phosphatidyltransferase, mitochondrial (PGS1, Q32NB8); Glycerol-3-phosphate acyltransferase 1, mitochondrial (GPAM, Q9HCL2); Glycerol-3-phosphate dehydrogenase [NAD(+)], cytoplasmic (GPD1, P21695); Phosphatidylglycerophosphatase and protein-tyrosine phosphatase 1 (PTPMT1, Q8WUK0); 1-acyl-sn-glycerol-3-phosphate acyltransferase epsilon (AGPAT5, Q9NUQ2)

## Metabolites
CDP-DG(18:1(9Z)/18:1(9Z)); CDP-DG(22:6(4Z,7Z,10Z,13Z,16Z,19Z)/22:5(7Z,10Z,13Z,16Z,19Z)); CL(18:1(9Z)/18:1(9Z)/22:6(4Z,7Z,10Z,13Z,16Z,19Z)/22:5(7Z,10Z,13Z,16Z,19Z)); Coenzyme A; Cytidine monophosphate; Cytidine triphosphate; Dihydroxyacetone phosphate; Glycerol 3-phosphate; Hydrogen Ion; LPA(18:1(9Z)/0:0); NAD; NADH; Oleoyl-CoA; PA(18:1(9Z)/18:1(9Z)); PG(18:1(9Z)/18:1(9Z)); PGP(18:1(9Z)/18:1(9Z)); Phosphate; Pyrophosphate; Water

## Steps
1. NADH + Dihydroxyacetone phosphate + Hydrogen Ion => NAD + Glycerol 3-phosphate; enzyme: Glycerol-3-phosphate dehydrogenase [NAD(+)], cytoplasmic (GPD1)
2. Oleoyl-CoA + Glycerol 3-phosphate => Coenzyme A + LPA(18:1(9Z)/0:0); enzyme: Glycerol-3-phosphate acyltransferase 1, mitochondrial (GPAM)
3. LPA(18:1(9Z)/0:0) + Oleoyl-CoA => Coenzyme A + PA(18:1(9Z)/18:1(9Z)); enzyme: 1-acyl-sn-glycerol-3-phosphate acyltransferase epsilon (AGPAT5)
4. Cytidine triphosphate + PA(18:1(9Z)/18:1(9Z)) => CDP-DG(18:1(9Z)/18:1(9Z)) + Pyrophosphate; enzyme: Phosphatidate cytidylyltransferase 2 (CDS2); EC 2.7.7.41
5. CDP-DG(18:1(9Z)/18:1(9Z)) + Glycerol 3-phosphate => Cytidine monophosphate + PGP(18:1(9Z)/18:1(9Z)); enzyme: CDP-diacylglycerol--glycerol-3-phosphate 3-phosphatidyltransferase, mitochondrial (PGS1); EC 2.7.8.5
6. Water + PGP(18:1(9Z)/18:1(9Z)) => PG(18:1(9Z)/18:1(9Z)) + Phosphate; enzyme: Phosphatidylglycerophosphatase and protein-tyrosine phosphatase 1 (PTPMT1)
7. PG(18:1(9Z)/18:1(9Z)) + CDP-DG(22:6(4Z,7Z,10Z,13Z,16Z,19Z)/22:5(7Z,10Z,13Z,16Z,19Z)) => Cytidine monophosphate + CL(18:1(9Z)/18:1(9Z)/22:6(4Z,7Z,10Z,13Z,16Z,19Z)/22:5(7Z,10Z,13Z,16Z,19Z)); enzyme: Cardiolipin synthase (CRLS1)

## Linked pathways
Glycolysis via Dihydroxyacetone phosphate

## References
PMID 16678169, PMID 21173190, PMID 22409430, PMID 18238778, PMID 16460752, PMID 24549054, PMID 7772607, PMID 14702039, PMID 17974005